One subsystem of model_iRV930 (hongzhonglu/AlphaGEM), a genome-scale metabolic model of an organism or community that the file does not name: 9 reactions and 5 genes.

1. N6-(L-1,3-Dicarboxypropyl)-L-lysine+NADP++H2O<=>L-Glutamate+L-2-Aminoadipate6-semialdehyde+NADPH+H+, EC 1.5.1.10
   NADP+ + H2O + N6-(L-1,3-Dicarboxypropyl)-L-lysine <-> L-2-Aminoadipate 6-semialdehyde + NADPH + H+ + L-Glutamate  (CYTOPLASM)
   Genes: LYS9

2. L-2-Aminoadipate+2-Oxoglutarate<=>2-Oxoadipate+L-Glutamate, EC 2.6.1.39
   L-2-Aminoadipate + 2-Oxoglutarate <-> 2-Oxoadipate + L-Glutamate  (CYTOPLASM)
   Genes: ARO8

3. L-2-Aminoadipate6-semialdehyde+NADP++H2O=>L-2-Aminoadipate+NADPH+H+, EC 1.2.1.31
   L-2-Aminoadipate 6-semialdehyde + NADP+ + H2O -> L-2-Aminoadipate + NADPH + H+  (CYTOPLASM)
   Genes: LYS2

4. L-2-Aminoadipate6-semialdehyde+NAD++H2O=>L-2-Aminoadipate+NADH+H+, EC 1.2.1.31
   L-2-Aminoadipate 6-semialdehyde + NAD+ + H2O -> L-2-Aminoadipate + NADH + H+  (CYTOPLASM)
   Genes: LYS2

5. N6-(L-1,3-Dicarboxypropyl)-L-lysine+NAD++H2O<=>L-Lysine+2-Oxoglutarate+NADH+H+, EC 1.5.1.7
   NAD+ + H2O + N6-(L-1,3-Dicarboxypropyl)-L-lysine <-> 2-Oxoglutarate + NADH + H+ + L-Lysine  (CYTOPLASM)
   Genes: LYS1

6. 2Acetyl-CoA=>CoA+Acetoacetyl-CoA, EC 2.3.1.9
   2 Acetyl-CoA -> CoA + Acetoacetyl-CoA  (CYTOPLASM)
   Genes: ERG10

7. Proteinlysine+S-Adenosyl-L-methionine<=>ProteinN6-methyl-L-lysine+S-Adenosyl-L-homocysteine, EC 2.1.1.59, 2.1.1.60
   Protein lysine + S-Adenosyl-L-methionine <-> Protein N6-methyl-L-lysine + S-Adenosyl-L-homocysteine  (CYTOPLASM)

8. S-Adenosyl-L-methionine+ProteinN6-methyl-L-lysine<=>S-Adenosyl-L-homocysteine+ProteinN6,N6-dimethyl-L-lysine, EC 2.1.1.59, 2.1.1.60
   S-Adenosyl-L-methionine + Protein N6-methyl-L-lysine <-> Protein N6,N6-dimethyl-L-lysine + S-Adenosyl-L-homocysteine  (CYTOPLASM)

9. 4-Trimethylammoniobutanal+NAD++H2O<=>4-Trimethylammoniobutanoate+NADH+H+, EC 1.2.1.47
   4-Trimethylammoniobutanal + NAD+ + H2O <-> NADH + H+ + 4-Trimethylammoniobutanoate  (CYTOPLASM)

Subsystem: Lysine degradation